Alternate Carbon Metabolism in Zymomonas mobilis subsp. mobilis ZM4 = ATCC 31821
Subsystem of iZM4_478 (danlab-uw/zmRBA), a genome-scale metabolic model of Zymomonas mobilis subsp. mobilis ZM4 = ATCC 31821. It holds 28 reactions and 28 genes.

1. 2-dehydro-D-gluconate reductase (2DGLCNR), EC 1.1.99.3
   D-Gluconate + NAD+ => 2-Dehydro-D-gluconate + H+ + NADH  (cytoplasm)
   Genes: ZMO0788 or ZMO1284

2. arabinose-5-phosphate isomerase (A5PISO), EC 5.3.1.13
   D-Ribulose 5-phosphate <=> D-Arabinose 5-phosphate  (cytoplasm)
   Genes: ZMO1530

3. N-acetylmuramate 6-phosphate hydrolase (ACM6PH), EC 4.2.1.126
   N-acetylmuramate 6-phosphate + H2O => N-Acetyl-D-glucosamine 6-phosphate + D-Lactate  (cytoplasm)
   Genes: ZMO1294

4. N-acetylglucosamine-6-phosphate deacetylase (AGDC), EC 3.5.1.25
   N-Acetyl-D-glucosamine 6-phosphate + H2O => Acetate + D-Glucosamine 6-phosphate  (cytoplasm)
   Genes: ZMO0962

5. alcohol dehydrogenase (glycerol) (ALCD19), EC 1.1.1.1
   D-Glyceraldehyde + H+ + NADH <=> Glycerol + NAD+  (cytoplasm)
   Genes: ZMO1722

6. Allose 6-phosphate isomerase (ALLPI), EC 5.3.1.6
   D-Allose 6-phosphate <=> Allulose 6-phosphate  (cytoplasm)
   Genes: ZMO1200

7. beta-fructofuranosidase (FFSD), EC 3.2.1.26
   H2O + Sucrose 6-phosphate => D-Fructose + D-Glucose 6-phosphate  (cytoplasm)
   Genes: ZMO0942

8. hexokinase (D-fructose:ATP) (HEX7), EC 2.7.1.1
   ATP + D-Fructose => ADP + D-Fructose 6-phosphate + H+  (cytoplasm)
   Genes: ZMO1719

9. mannose-6-phosphate isomerase (MAN6PI), EC 5.3.1.8
   D-Mannose 6-phosphate <=> D-Fructose 6-phosphate  (cytoplasm)
   Genes: ZMO1233

10. Mannitol dehydrogenase (fructose) (MNLDH2), EC 1.1.1.11, 1.1.1.67
   D-Mannitol + NAD+ <=> D-Fructose + H+ + NADH  (cytoplasm)
   Genes: ZMO1449

11. phosphoglucomutase (PGMT), EC 5.4.2.2
   D-Glucose 1-phosphate <=> D-Glucose 6-phosphate  (cytoplasm)
   Genes: ZMO0442

12. beta-fructofuranosidase (FFSDex), EC 3.2.1.26
   H2O + Sucrose => D-Fructose + D-Glucose  (extracellular)
   Genes: ZMO0375

13. beta-fructofuranosyl transferase (FFSTex), EC 2.4.1.10
   H2O + Sucrose => D-Glucose + Levan  (extracellular)
   Genes: ZMO0374

14. glycerol-2-phosphate phosphatase (G2PP), EC 3.1.3.19
   Glycerol 2-phosphate + H2O => Glycerol + Phosphate  (cytoplasm)
   Genes: ZMO0329

15. glycerol-3-phosphate dehydrogenase (NADP) (G3PD2), EC 1.1.1.94
   Glycerol 3-phosphate + NADP+ <=> Dihydroxyacetone phosphate + H+ + NADPH  (cytoplasm)
   Genes: ZMO1905

16. aldose-1-epimerase (GALM2pp), EC 5.1.3.3
   beta D-Galactose => D-Galactose  (periplasm)
   Genes: ZMO0889

17. gluconokinase (GNK), EC 2.7.1.12
   ATP + D-Gluconate => 6-Phospho-D-gluconate + ADP + H+  (cytoplasm)
   Genes: ZMO1757

18. Hydroxypyruvate reductase (NADH) (HPYRRx), EC 1.1.1.26, 1.1.1.29, 1.1.1.81
   H+ + Hydroxypyruvate + NADH => (R)-Glycerate + NAD+  (cytoplasm)
   Genes: ZMO1883

19. Hydroxypyruvate reductase (NADPH) (HPYRRy), EC 1.1.1, 1.1.1.79, 1.1.1.81
   H+ + Hydroxypyruvate + NADPH => (R)-Glycerate + NADP+  (cytoplasm)
   Genes: ZMO1883

20. b-galactosidase (LACZ), EC 3.2.1.23
   H2O + Lactose => D-Galactose + D-Glucose  (cytoplasm)
   Genes: ZMO0904

21. maltose O-acetyltransferase (MALTATr), EC 2.3.1.79
   Acetyl-CoA + Maltose <=> Acetyl-maltose + CoA  (cytoplasm)
   Genes: ZMO1806

22. Mannitol dehydrogenase (MNLDHr), EC 1.1.1.255
   D-Mannitol + NAD+ <=> H+ + D-Mannose + NADH  (cytoplasm)
   Genes: ZMO1449

23. 2-Oxobutanoate formate lyase (OBTFL), EC 2.3.1, 2.3.1.54
   2-Oxobutanoate + CoA => Formate + Propanoyl-CoA  (cytoplasm)
   Genes: ZMO1569 and ZMO1570

24. Phosphoglycolate phosphatase (PGLYCP), EC 3.1.3.18
   2-Phosphoglycolate + H2O => Glycolate + Phosphate  (cytoplasm)
   Genes: ZMO0497 or ZMO1805

25. Phytase (periplasm) (PHYTSpp)
   6 H2O + myo-Inositol hexakisphosphate => myo-Inositol + 6 Phosphate  (periplasm)
   Genes: ZMO0061

26. phosphomannomutase (PMANM), EC 5.4.2.8
   D-Mannose 1-phosphate <=> D-Mannose 6-phosphate  (cytoplasm)
   Genes: ZMO0339

27. D-sorbitol dehydrogenase (SORD_D2), EC 1.1.99.21
   NAD+ + D-sorbitol => H+ + NADH + L-sorbose  (cytoplasm)
   Genes: ZMO0788 or ZMO1284

28. Xylose reductase (XYLR), EC 1.1.1.21, 1.1.1.307
   H+ + NADPH + D-Xylose <=> NADP+ + Xylitol  (cytoplasm)
   Genes: ZMO0976

Genes: ZMO0788, ZMO1284, ZMO1530, ZMO1294, ZMO0962, ZMO1722, ZMO1200, ZMO0942, ZMO0375, ZMO0374, ZMO0329, ZMO1905, ZMO0889, ZMO1757, ZMO1719, ZMO1883, ZMO0904, ZMO1806, ZMO1233, ZMO1449, ZMO1569, ZMO1570, ZMO0497, ZMO1805, ZMO0442, ZMO0061, ZMO0339, ZMO0976